One subsystem of Abiotrophia defectiva ATCC 49176 (cgj-tang/MAMBO_MCMC_run), a genome-scale metabolic model of Abiotrophia defectiva ATCC 49176: 14 reactions and 14 genes.
The model file names no subsystems; reactions are grouped by the subsystem or pathway that their identifiers have in BiGG, VMH, KEGG or MetaCyc, so a group may be only a fragment of its pathway.

- D-Erythrose 4-phosphate + Water + Phosphoenolpyruvate -> 2-Dehydro-3-deoxy-D-arabino-heptonate 7-phosphate + hydrogenphosphate in the cytosol. 3-deoxy-D-arabino-heptulosonate 7-phosphate synthetase (EC 4.1.2.15), encoded by Unknown and Unknown and 592010.4.peg.1314.
- 2-Dehydro-3-deoxy-D-arabino-heptonate 7-phosphate -> 3-Dehydroquinate + hydrogenphosphate in the cytosol. 3-dehydroquinate synthase (EC 4.2.3.4), encoded by 592010.4.peg.97.
- 3-Dehydroquinate -> 3-Dehydroshikimate + Water in the cytosol. 3-dehydroquinate dehydratase, irreversible (EC 4.2.1.10), encoded by 592010.4.peg.570.
- 3-Dehydroshikimate + proton + Nicotinamide adenine dinucleotide phosphate - reduced <-> Nicotinamide adenine dinucleotide phosphate + Shikimate in the cytosol. shikimate dehydrogenase (EC 1.1.1.25), encoded by 592010.4.peg.571.
- ATP + Shikimate -> ADP + proton + Shikimate 5-phosphate in the cytosol. shikimate kinase (EC 2.7.1.71), encoded by 592010.4.peg.1871 or 592010.4.peg.569.
- Phosphoenolpyruvate + Shikimate 5-phosphate <-> 5-O-(1-Carboxyvinyl)-3-phosphoshikimate + hydrogenphosphate in the cytosol. 3-phosphoshikimate 1-carboxyvinyltransferase (EC 2.5.1.19), encoded by 592010.4.peg.2079.
- 5-O-(1-Carboxyvinyl)-3-phosphoshikimate -> chorismate + hydrogenphosphate in the cytosol. chorismate synthase (EC 4.2.3.5), encoded by 592010.4.peg.386.
- chorismate -> Prephenate in the cytosol. chorismate mutase (EC 5.4.99.5), encoded by 592010.4.peg.2635.
- Nicotinamide adenine dinucleotide + Prephenate -> 3-(4-hydroxyphenyl)pyruvate + carbon dioxide + Nicotinamide adenine dinucleotide - reduced in the cytosol. prephenate dehydrogenase (EC 1.3.1.12), encoded by 592010.4.peg.299.
- 2-Oxoglutarate + L-tyrosine <-> 3-(4-hydroxyphenyl)pyruvate + L-glutamate(1-) in the cytosol. tyrosine transaminase (EC 2.6.1.5), encoded by 592010.4.peg.1099 or (592010.4.peg.932 and Unknown).
- 2-Oxoglutarate + L-phenylalanine <-> L-glutamate(1-) + keto-phenylpyruvate in the cytosol. phenylalanine transaminase (EC 2.6.1.58), encoded by 592010.4.peg.1099 or (592010.4.peg.932 and Unknown).
- Nicotinamide adenine dinucleotide phosphate + Prephenate -> 3-(4-hydroxyphenyl)pyruvate + carbon dioxide + Nicotinamide adenine dinucleotide phosphate - reduced in the cytosol. PrephenateNADP+ oxidoreductase(decarboxylating) (EC 1.3.1.13), encoded by 592010.4.peg.299.
- proton + Prephenate -> carbon dioxide + Water + keto-phenylpyruvate in the cytosol. prephenate dehydratase (EC 4.2.1.51), encoded by 592010.4.peg.2635.
- C-(3-Indolyl)-glycerol 3-phosphate + L-serine -> Glyceraldehyde 3-phosphate + Water + L-tryptophan in the cytosol. tryptophan synthase (indoleglycerol phosphate) (EC 4.2.1.20), encoded by Unknown and 592010.4.peg.672.

Genes: 592010.4.peg.2635, 592010.4.peg.386, Unknown, 592010.4.peg.1314, 592010.4.peg.97, 592010.4.peg.570, 592010.4.peg.1099, 592010.4.peg.932, 592010.4.peg.299, 592010.4.peg.2079, 592010.4.peg.571, 592010.4.peg.1871, 592010.4.peg.569, 592010.4.peg.672

Subsystem: Tyrosine, Tryptophan, and Phenylalanine Metabolism